Lactobacillus paracasei strain RI-194 (Tjmoutinho/Lactobacillus): Amino sugar and nucleotide sugar metabolism
Organism: Lacticaseibacillus paracasei
13 reactions and 16 genes.
The model file names no subsystems; reactions are grouped by the subsystem or pathway that their identifiers have in BiGG, VMH, KEGG or MetaCyc, so a group may be only a fragment of its pathway.

1. ATP:L-arabinose 1-phosphotransferase, EC 2.7.1.46
   ATP + L-Arabinose <=> ADP + H+ + beta-L-Arabinose 1-phosphate  (cytosol)
   Genes: 1597__SBML_DOTkSBML_DOT__peg_._2756

2. N-Acetyl-D-glucosamine 1-phosphate 1,6-phosphomutase, EC 5.4.2.3
   N-Acetyl-D-glucosamine 6-phosphate <=> N-Acetyl-D-glucosamine1-phosphate  (cytosol)
   Genes: 1597__SBML_DOTkSBML_DOT__peg_._1476 or 1597__SBML_DOTkSBML_DOT__peg_._657

3. UTP:N-acetyl-alpha-D-glucosamine-1-phosphate uridylyltransferase, EC 2.7.7.23
   UTP + N-Acetyl-D-glucosamine1-phosphate <=> PPi + UDP-N-acetylglucosamine  (cytosol)
   Genes: (1597__SBML_DOTkSBML_DOT__peg_._419 and 1597__SBML_DOTkSBML_DOT__peg_._419) or 1597__SBML_DOTkSBML_DOT__peg_._1357

4. UDP-N-acetyl-D-glucosamine 4-epimerase, EC 5.1.3.2, 5.1.3.7
   UDP-N-acetylglucosamine <=> UDP-N-acetyl-D-galactosamine  (cytosol)
   Genes: 1597__SBML_DOTkSBML_DOT__peg_._1380 or 1597__SBML_DOTkSBML_DOT__peg_._2440

5. Phosphoenolpyruvate:UDP-N-acetyl-D-glucosamine 1-carboxyvinyl-transferase, EC 2.5.1.7
   UDP-N-acetylglucosamine + Phosphoenolpyruvate <=> Phosphate + UDP-N-acetylglucosamine enolpyruvate  (cytosol)
   Genes: 1597__SBML_DOTkSBML_DOT__peg_._406

6. UDP-N-acetylmuramate:NADP+ oxidoreductase, EC 1.1.1.158, 1.3.1.98
   NADP + UDP-MurNAc <=> NADPH + H+ + UDP-N-acetylglucosamine enolpyruvate  (cytosol)
   Genes: 1597__SBML_DOTkSBML_DOT__peg_._1248

7. UDP-N-acetyl-D-glucosamine 2-epimerase, EC 5.1.3.14
   UDP-N-acetylglucosamine => UDP-N-acetyl-D-mannosamine  (cytosol)

8. N-Acetyl-D-glucosamine-6-phosphate amidohydrolase, EC 3.5.1.25
   H2O + N-Acetyl-D-glucosamine 6-phosphate <=> Acetate + D-Glucosamine phosphate  (cytosol)
   Genes: 1597__SBML_DOTkSBML_DOT__peg_._1460 or 1597__SBML_DOTkSBML_DOT__peg_._196

9. D-glucosamine-6-phosphate aminohydrolase (ketol isomerizing), EC 3.5.99.6
   H2O + D-Glucosamine phosphate => NH3 + D-fructose-6-phosphate  (cytosol)
   Genes: 1597__SBML_DOTkSBML_DOT__peg_._750

10. D-Glucosamine 1-phosphate 1,6-phosphomutase, EC 5.4.2.10
   D-Glucosamine1-phosphate <=> D-Glucosamine phosphate  (cytosol)
   Genes: 1597__SBML_DOTkSBML_DOT__peg_._1264 or 1597__SBML_DOTkSBML_DOT__peg_._1841

11. ATP:N-acyl-D-mannosamine 6-phosphotransferase, EC 2.7.1.60
   ATP + N-Acetyl-D-mannosamine <=> ADP + H+ + N-Acetylmannosamine 6-phosphate  (cytosol)
   Genes: 1597__SBML_DOTkSBML_DOT__peg_._2742

12. Acetyl-CoA:D-glucosamine-1-phosphate N-acetyltransferase, EC 2.3.1.157
   Acetyl-CoA + D-Glucosamine1-phosphate => CoA + H+ + N-Acetyl-D-glucosamine1-phosphate  (cytosol)
   Genes: 1597__SBML_DOTkSBML_DOT__peg_._419 and 1597__SBML_DOTkSBML_DOT__peg_._419

13. ATP:D-galacturonate 1-phosphotransferase, EC 2.7.1.44
   ATP + D-Galacturonate <=> ADP + H+ + D-Galacturonate 1-phosphate  (cytosol)
   Genes: 1597__SBML_DOTkSBML_DOT__peg_._61